One subsystem of Model Exported from COBRA Toolbox (emilpaulitz/PCM), a genome-scale metabolic model of an organism or community that the file does not name: 3 reactions and 4 genes.

1. D-Ribulose-5-phosphate 3-epimerase, EC 5.1.3.1
   Ribulose 5-phosphate <=> Xylulose 5-phosphate  (chloroplast)
   Genes: ATIshikawa_5G59800

2. D-Fructose 6-phosphate:D-glyceraldehyde-3-phosphate glycolaldehyde transferase, EC 2.2.1.1
   D-Fructose 6-phosphate + Glyceraldehyde 3-phosphate <=> 2 H+, proton + Xylulose 5-phosphate + Erythrose 4-phosphate  (chloroplast)
   Genes: ATIshikawa_2G44460 or ATIshikawa_3G55630

3. sedoheptulose-7-phosphate:D-glyceraldehyde-3-phosphate glyceronetransferase, EC 2.2.1.2
   2 H+, proton + Glyceraldehyde 3-phosphate + Sedoheptulose 7-phosphate <=> D-Fructose 6-phosphate + Erythrose 4-phosphate  (chloroplast)
   Genes: ATIshikawa_5G21160

Genes: ATIshikawa_2G44460, ATIshikawa_3G55630, ATIshikawa_5G59800, ATIshikawa_5G21160

Subsystem: MetaCyc:pentose phosphate pathway (non-oxidative branch) I